# Valine, leucine and isoleucine biosynthesis - Marinobacter sp. Arc7-DN-1
KEGG pathway mara00290
Organism: Marinobacter sp. Arc7-DN-1 (Prokaryotes > Bacteria > other Gammaproteobacteria > Marinobacter)
Derived from the reference map by orthology, which does not show that the pathway is active here.
Class: Metabolism > Amino acid metabolism

[Valine/isoleucine biosynthesis, pyruvate => valine / 2-oxobutanoate => isoleucine (module M00019, complete in this genome)]
(1) Pyruvate => (S)-2-Acetolactate. (S)-2-Acetolactate + CO2 <=> 2 Pyruvate (R00226, EC 2.2.1.6). Catalysed by acetolactate synthase I/II/III large subunit: D0851_09685, D0851_16445, D0851_18375, D0851_18545; acetolactate synthase I/III small subunit: D0851_16450; acetolactate synthase II small subunit: D0851_18540.
(2) (S)-2-Acetolactate <=> 3-Hydroxy-3-methyl-2-oxobutanoic acid (R05071, EC 1.1.1.86). Catalysed by ketol-acid reductoisomerase: D0851_16455.
(3) 3-Hydroxy-3-methyl-2-oxobutanoic acid <=> (R)-2,3-Dihydroxy-3-methylbutanoate. (R)-2,3-Dihydroxy-3-methylbutanoate + NADP+ <=> 3-Hydroxy-3-methyl-2-oxobutanoic acid + NADPH + H+ (R04440, EC 1.1.1.86). Catalysed by ketol-acid reductoisomerase: D0851_16455.
Alternative to steps 2-3: (S)-2-Acetolactate => (R)-2,3-Dihydroxy-3-methylbutanoate. (R)-2,3-Dihydroxy-3-methylbutanoate + NADP+ <=> (S)-2-Acetolactate + NADPH + H+ (R04439, EC 1.1.1.86). Catalysed by ketol-acid reductoisomerase: D0851_16455.
(4) (R)-2,3-Dihydroxy-3-methylbutanoate => 3-Methyl-2-oxobutanoic acid. (R)-2,3-Dihydroxy-3-methylbutanoate <=> 3-Methyl-2-oxobutanoic acid + H2O (R04441, EC 4.2.1.9). Catalysed by dihydroxy-acid dehydratase: ilvD (D0851_10805), D0851_17040.
(5) 3-Methyl-2-oxobutanoic acid => L-Valine. L-Valine + 2-Oxoglutarate <=> 3-Methyl-2-oxobutanoic acid + L-Glutamate (R01214, EC 2.6.1.42). Catalysed by branched-chain amino acid aminotransferase: D0851_15965.
(6) New starting compound: 2-Oxobutanoate => (S)-2-Aceto-2-hydroxybutanoate. Pyruvate + 2-Oxobutanoate <=> (S)-2-Aceto-2-hydroxybutanoate + CO2 (R08648, EC 2.2.1.6). Catalysed by acetolactate synthase I/II/III large subunit: D0851_09685, D0851_16445, D0851_18375, D0851_18545; acetolactate synthase I/III small subunit: D0851_16450; acetolactate synthase II small subunit: D0851_18540.
(7) (S)-2-Aceto-2-hydroxybutanoate <=> (R)-3-Hydroxy-3-methyl-2-oxopentanoate (R05069, EC 1.1.1.86). Catalysed by ketol-acid reductoisomerase: D0851_16455.
(8) (R)-3-Hydroxy-3-methyl-2-oxopentanoate <=> (R)-2,3-Dihydroxy-3-methylpentanoate. (R)-2,3-Dihydroxy-3-methylpentanoate + NADP+ <=> (R)-3-Hydroxy-3-methyl-2-oxopentanoate + NADPH + H+ (R05068, EC 1.1.1.86). Catalysed by ketol-acid reductoisomerase: D0851_16455.
(9) (R)-2,3-Dihydroxy-3-methylpentanoate => (S)-3-Methyl-2-oxopentanoic acid. (R)-2,3-Dihydroxy-3-methylpentanoate <=> (S)-3-Methyl-2-oxopentanoic acid + H2O (R05070, EC 4.2.1.9). Catalysed by dihydroxy-acid dehydratase: ilvD, D0851_17040.
(10) (S)-3-Methyl-2-oxopentanoic acid => L-Isoleucine. L-Isoleucine + 2-Oxoglutarate <=> (S)-3-Methyl-2-oxopentanoic acid + L-Glutamate (R02199, EC 2.6.1.42). Catalysed by branched-chain amino acid aminotransferase: D0851_15965.

[Leucine biosynthesis, 2-oxoisovalerate => 2-oxoisocaproate (module M00432, complete in this genome)]
(1) 3-Methyl-2-oxobutanoic acid + Acetyl-CoA => alpha-Isopropylmalate. alpha-Isopropylmalate + CoA <=> Acetyl-CoA + 3-Methyl-2-oxobutanoic acid + H2O (R01213, EC 2.3.3.13). Catalysed by 2-isopropylmalate synthase: leuA (D0851_03565), D0851_16505.
(2) alpha-Isopropylmalate <=> (2R,3S)-3-Isopropylmalate. alpha-Isopropylmalate <=> 2-Isopropylmaleate + H2O (R03968, EC 4.2.1.33). Catalysed by 3-isopropylmalate/(R)-2-methylmalate dehydratase large subunit: leuC (D0851_02675); 3-isopropylmalate/(R)-2-methylmalate dehydratase small subunit: leuD (D0851_02670). Then: (2R,3S)-3-Isopropylmalate <=> 2-Isopropylmaleate + H2O (R04001, EC 4.2.1.33). Catalysed by 3-isopropylmalate/(R)-2-methylmalate dehydratase large subunit: leuC; 3-isopropylmalate/(R)-2-methylmalate dehydratase small subunit: leuD.
(3) (2R,3S)-3-Isopropylmalate => 4-Methyl-2-oxopentanoate. (2R,3S)-3-Isopropylmalate + NAD+ <=> (2S)-2-Isopropyl-3-oxosuccinate + NADH + H+ (R04426, EC 1.1.1.85). Catalysed by 3-isopropylmalate dehydrogenase: leuB (D0851_02665). Then: 4-Methyl-2-oxopentanoate + CO2 <=> (2S)-2-Isopropyl-3-oxosuccinate (R01652). Non-enzymatic.

[Isoleucine biosynthesis, pyruvate => 2-oxobutanoate (module M00535, partly present)]
(1) Pyruvate => (R)-2-Methylmalate. Reaction R07399. No gene is listed for this step.
(2) (R)-2-Methylmalate => 2-Methylmaleate. (R)-2-Methylmalate <=> 2-Methylmaleate + H2O (R03896, EC 4.2.1.35). Catalysed by 3-isopropylmalate/(R)-2-methylmalate dehydratase large subunit: leuC; 3-isopropylmalate/(R)-2-methylmalate dehydratase small subunit: leuD.
(3) 2-Methylmaleate => D-erythro-3-Methylmalate. 2-Methylmaleate + H2O <=> D-erythro-3-Methylmalate (R03898, EC 4.2.1.35). Catalysed by 3-isopropylmalate/(R)-2-methylmalate dehydratase large subunit: leuC; 3-isopropylmalate/(R)-2-methylmalate dehydratase small subunit: leuD.
(4) D-erythro-3-Methylmalate => 2-Oxobutanoate. 2-Oxobutanoate + CO2 + NADH + H+ <=> D-erythro-3-Methylmalate + NAD+ (R00994, EC 1.1.1.85). Catalysed by 3-isopropylmalate dehydrogenase: leuB.

[Further reactions]
L-Threonine => 2-Oxobutanoate. L-Threonine <=> 2-Oxobutanoate + Ammonia (R00996, EC 4.3.1.19). Catalysed by threonine dehydratase: ilvA (D0851_10080).
3-Methyl-2-oxobutanoic acid <=> L-Valine. L-Valine + Pyruvate <=> 3-Methyl-2-oxobutanoic acid + L-Alanine (R01215, EC 2.6.1.66). Catalysed by valine--pyruvate aminotransferase: D0851_19915; alanine-synthesizing transaminase: D0851_03760.
3-Methyl-2-oxobutanoic acid => L-Valine. L-Valine + H2O + NAD+ <=> 3-Methyl-2-oxobutanoic acid + Ammonia + NADH + H+ (R01434, EC 1.4.1.9). Catalysed by leucine dehydrogenase: D0851_06515.
(S)-3-Methyl-2-oxopentanoic acid => L-Isoleucine. L-Isoleucine + NAD+ + H2O <=> (S)-3-Methyl-2-oxopentanoic acid + Ammonia + NADH + H+ (R02196, EC 1.4.1.9). Catalysed by leucine dehydrogenase: D0851_06515.
L-Leucine <=> 4-Methyl-2-oxopentanoate. L-Leucine + H2O + NAD+ <=> 4-Methyl-2-oxopentanoate + Ammonia + NADH + H+ (R01088, EC 1.4.1.9). Catalysed by leucine dehydrogenase: D0851_06515.
L-Leucine <=> 4-Methyl-2-oxopentanoate. L-Leucine + 2-Oxoglutarate <=> 4-Methyl-2-oxopentanoate + L-Glutamate (R01090, EC 2.6.1.42). Catalysed by branched-chain amino acid aminotransferase: D0851_15965.

[Modules complete in this genome]
Valine/isoleucine biosynthesis, pyruvate => valine / 2-oxobutanoate => isoleucine (M00019)
Isoleucine biosynthesis, threonine => 2-oxobutanoate => isoleucine (M00570)
Leucine biosynthesis, 2-oxoisovalerate => 2-oxoisocaproate (M00432)
